Taurine and hypotaurine metabolism in Helicobacter pylori (strain India7)
Subsystem of Path2Models BMID000000142731, a genome-scale metabolic model of Helicobacter pylori (strain India7). It holds 5 reactions and 6 genes.
The model assigns no subsystems; reactions are grouped by the KEGG pathway of their KEGG reaction, so a group may be only a fragment of its pathway. Arrows are two-way because the pipeline did not curate directions.

- H2O + L-alanine zwitterion + NAD(+) ⇌ H(+) + NADH(2-) + NH4(+) + pyruvate in the intracellular. L-Alanine:NAD+ oxidoreductase (deaminating) (EC 1.4.1.1), encoded by HPIN_07410.
- H2O + NAD(+) + L-glutamate ⇌ H(+) + NADH(2-) + NH4(+) + 2-oxoglutarate in the intracellular. L-glutamate:NAD+ oxidoreductase (deaminating) (EC 1.4.1.2, 1.4.1.3, 1.4.1.4), encoded by HPIN_05295 or HPIN_03280.
- CoA + acetyl phosphate(2-) ⇌ acetyl-CoA(4-) + phosphate in the intracellular. acetyl-CoA:phosphate acetyltransferase (EC 2.3.1.8), encoded by HPIN_04600.
- taurine + (5-L-Glutamyl)-peptide ⇌ a peptide + 5-Glutamyl-taurine in the intracellular. (5-L-glutamyl)-peptide:taurine 5-glutamyltransferase (EC 2.3.2.2), encoded by HPIN_05545.
- acetyl phosphate(2-) + ADP ⇌ acetate + ATP in the intracellular. ATP:acetate phosphotransferase (EC 2.7.2.1, 2.7.2.15), encoded by HPIN_04595.